Citric Acid Cycle in Escherichia coli str. K-12 substr. MG1655
Subsystem of EciJR904TKs_sbml2_fluxbounds-fixed-v1 (JBEI/limitfluxtocore), a genome-scale metabolic model of Escherichia coli str. K-12 substr. MG1655. It holds 13 reactions and 25 genes.
The model file names no subsystems; reactions are grouped by the subsystem or pathway that their identifiers have in BiGG, VMH, KEGG or MetaCyc, so a group may be only a fragment of its pathway.

- Citrate ⇌ Isocitrate in the cytosol. aconitase (EC 4.2.1.3), encoded by acnA [b1276] or acnB [b0118].
- NADP+ + Isocitrate ⇌ 2 Oxoglutarate + CO2 + Nicotinamide adenine dinucleotide phosphate reduced in the cytosol. isocitrate dehydrogenase NADP (EC 1.1.1.42), encoded by icd [b1136].
- CoA + NAD+ + 2 Oxoglutarate → CO2 + Succinyl CoA + Nicotinamide adenine dinucleotide reduced in the cytosol. 2 Oxogluterate dehydrogenase (EC 1.2.1.52, 1.2.4.2, 1.8.1.4), encoded by lpd [b0116] and sucA [b0726] and sucB [b0727].
- CoA + Succinate + ATP ⇌ Phosphate + Succinyl CoA + ADP in the cytosol. succinyl CoA synthetase ADP forming (EC 6.2.1.5), encoded by sucC [b0728] and sucD [b0729].
- Citrate → Acetate + Oxaloacetate in the cytosol. Citrate lyase (EC 4.1.3.6), encoded by citF [b0615] and citE [b0616] and citD [b0617]. Closed in the default model.
- Acetyl CoA + H2O + Oxaloacetate → Citrate + CoA + H in the cytosol. citrate synthase (EC 2.3.3.1, 2.3.3.16, 2.3.3.3), encoded by gltA [b0720].
- L Malate + NAD+ ⇌ Oxaloacetate + Nicotinamide adenine dinucleotide reduced + H in the cytosol. malate dehydrogenase (EC 1.1.1.299, 1.1.1.37), encoded by mdh [b3236].
- Fumarate + Menaquinol 8 → Succinate + Menaquinone 8 in the cytosol. fumarate reductase, encoded by frdD [b4151] and frdC [b4152] and frdB [b4153] and frdA [b4154]. Closed in the default model.
- Menaquinone 8 + L Malate → Oxaloacetate + Menaquinol 8 in the cytosol. Malate dehydrogenase menaquinone 8 as acceptor, encoded by mqo [b2210]. Closed in the default model.
- Succinate + FAD → Fumarate + FADH2 in the cytosol. succinate dehydrogenase, encoded by sdhC [b0721] and sdhD [b0722] and sdhA [b0723] and sdhB [b0724].
- Fumarate + 2 Demethylmenaquinol 8 → Succinate + 2 Demethylmenaquinone 8 in the cytosol. fumarate reductase (EC 1.3.99.1), encoded by frdD [b4151] and frdC [b4152] and frdB [b4153] and frdA [b4154]. Closed in the default model.
- Fumarate + H2O ⇌ L Malate in the cytosol. fumarase (EC 4.2.1.2), encoded by fumA [b1612] or fumB [b4122] or fumC [b1611].
- Ubiquinone 8 + L Malate → Ubiquinol 8 + Oxaloacetate in the cytosol. Malate dehydrogenase ubiquinone 8 as acceptor, encoded by mqo [b2210]. Closed in the default model.

Genes: acnA, acnB, lpd, sucA, sucB, citF, citE, citD, gltA, frdD, frdC, frdB, frdA, fumA, fumB, fumC, icd, mdh, mqo, sdhC, sdhD, sdhA, sdhB, sucC, sucD